AGORA2 Bacillus thuringiensis serovar monterrey BGSC 4AJ1: Valine, leucine, and isoleucine metabolism
Organism: Bacillus thuringiensis serovar monterrey BGSC 4AJ1
42 reactions and 46 genes.

reaction | equation | compartment | EC | gene rule | PMID
2MEBCOADH: (S)-2-methylbutanoyl-CoA:enzyme N6-(dihydrolipoyl)lysine S-(2-methylbutanoyl)transferase | 2-methylbutanoyl-CoA(4-) + dihydrolipoamide ⇌ S-(2-Methylbutanoyl)-dihydrolipoamide + CoA | cytosol | 2.3.1.168 | BTHUR0007_RS20435 | -
3MEBCOADH: 3-methylbutanoyl-CoA:enzyme N6-(dihydrolipoyl)lysine | dihydrolipoamide + Isovaleryl-CoA ⇌ S-(2-Methylbutanoyl)-dihydrolipoamide + CoA | cytosol | 2.3.1.168 | BTHUR0007_RS20435 | -
LPAMMBT2 | 2-Methyl-1-hydroxybutyl-TPP + lipoamide ⇌ S-(2-Methylbutanoyl)-dihydrolipoamide + Thiamine diphosphate | cytosol | 1.2.4.4 | BTHUR0007_RS20440 and BTHUR0007_RS20445 | -
3MOBDC2: Branched-chain alpha-keto acid dehydrogenase, E1 component, beta subunit (EC 1.2.4.4) | 3-methyl-2-oxobutanoate + H+ + Thiamine diphosphate → 2-Methyl-1-hydroxypropyl-TPP + CO2 | cytosol | 1.2.4.4 | BTHUR0007_RS20445 and BTHUR0007_RS20440 | -
LPAMMPT | 2-Methyl-1-hydroxypropyl-TPP + lipoamide ⇌ S-(2-Methylpropanoyl)-dihydrolipoamide + Thiamine diphosphate | cytosol | 1.2.4.4 | BTHUR0007_RS20445 and BTHUR0007_RS20440 | -
DHLCOALT: 2-methylpropanoyl-coa[c]:enzyme N6-(dihydrolipoyl)lysine | dihydrolipoamide + isobutyryl-CoA(4-) ⇌ S-(2-Methylpropanoyl)-dihydrolipoamide + CoA | cytosol | 2.3.1.168 | BTHUR0007_RS20435 | -
3MOPDC2: 3 methyl 2 oxopentanoate decarboxylase | 3-methyl-2-oxopentanoate + H+ + Thiamine diphosphate → 2-Methyl-1-hydroxybutyl-TPP + CO2 | cytosol | 1.2.4.4 | BTHUR0007_RS20440 and BTHUR0007_RS20445 | -
4MOPDC2: 4-methyl-2-oxopentanoate decarboxylase | 4-methyl-2-oxopentanoate + H+ + Thiamine diphosphate → 3-Methyl-1-hydroxybutyl-TPP + CO2 | cytosol | 1.2.4.4 | BTHUR0007_RS20445 and BTHUR0007_RS20440 | -
LPAMMBT | 3-Methyl-1-hydroxybutyl-TPP + lipoamide ⇌ S-(3-Methylbutanoyl)-dihydrolipoamide + Thiamine diphosphate | cytosol | 1.2.4.4 | BTHUR0007_RS20445 and BTHUR0007_RS20440 | -
ACHBPL: (S)-2-Aceto-2-hydroxybutanoate pyruvate-lyase (carboxylating) | 2-Oxobutanoate + Hydroxy ethyl Thiamin diphosphate ⇌ (S)-2-Aceto-2-hydroxybutanoate + Thiamine diphosphate | cytosol | 2.2.1.6 | 527022.3.3875_7.peg or 527022.3.3876_6.peg or 527022.3.4286_6.peg or 527022.3.4287_7.peg | -
2AHBUTI: (S)-2-Aceto-2-hydroxybutanoate isomerase | (S)-2-Aceto-2-hydroxybutanoate ⇌ (R)-3-Hydroxy-3-methyl-2-oxopentanoate | cytosol | 1.1.1.86, 5.4.99.3 | BTHUR0007_RS06905 or BTHUR0007_RS08695 | -
23DHMPO: (R)-2,3-Dihydroxy-3-methylpentanoate:NADP+ oxidoreductase | (R)-2,3-Dihydroxy-3-methylpentanoate + NADP+ ⇌ (R)-3-Hydroxy-3-methyl-2-oxopentanoate + H+ + NADPH | cytosol | 1.1.1.86 | BTHUR0007_RS08695 or BTHUR0007_RS06905 | -
KARA2: ketol-acid reductoisomerase (2-Acetolactate) | (S)-2-Aceto-2-hydroxybutanoate + H+ + NADPH ⇌ (R)-2,3-Dihydroxy-3-methylpentanoate + NADP+ | cytosol | 1.1.1.86 | 527022.3.3874.peg | -
DHAD2: Dihydroxy-acid dehydratase (2,3-dihydroxy-3-methylpentanoate) | (R)-2,3-Dihydroxy-3-methylpentanoate → 3-methyl-2-oxopentanoate + H2O | cytosol | 4.2.1.9 | 527022.3.4289.peg | -
ILETA: Isoleucine Transaminase | 2-Oxoglutarate + L-isoleucine ⇌ 3-methyl-2-oxopentanoate + L-glutamate | cytosol | 2.6.1.42 | 527022.3.3877_18.peg or 527022.3.4285_18.peg | -
LEUTA: Leucine Transaminase | 2-Oxoglutarate + L-leucine ⇌ 4-methyl-2-oxopentanoate + L-glutamate | cytosol | 2.6.1.42, 2.6.1.6, 2.6.1.67 | 527022.3.3877_18.peg or 527022.3.4285_18.peg | -
VALTA: Valine Transaminase | 2-Oxoglutarate + L-valine ⇌ 3-methyl-2-oxobutanoate + L-glutamate | cytosol | 2.6.1.42, 2.6.1.6 | 527022.3.3877_18.peg or 527022.3.4285_18.peg | -
3MOBS: 3-methyl-2-oxobutanoate synthase | 3-Carboxy-3-hydroxy-4-methylpentanoate + CoA + H+ ⇌ 3-methyl-2-oxobutanoate + Acetyl-CoA + H2O | cytosol | 2.3.3.13, 4.1.3.12 | 527022.3.3873.peg | -
ACLS_a: pyruvatethiamin diphosphate acetaldehydetransferase | H+ + Pyruvate + Thiamine diphosphate → CO2 + Hydroxy ethyl Thiamin diphosphate | cytosol | 2.2.1.6 | BTHUR0007_RS11615 or ((BTHUR0007_RS08685 or BTHUR0007_RS06915) and (BTHUR0007_RS06910 or BTHUR0007_RS08690)) or BTHUR0007_RS04250 or (BTHUR0007_RS19455 and BTHUR0007_RS19460) | -
ACLS_b: 2-Acetolactate pyruvate-lyase (carboxylating) | (S)-2-Acetolactate + Thiamine diphosphate ⇌ Hydroxy ethyl Thiamin diphosphate + Pyruvate | cytosol | 2.2.1.6 | 527022.3.3875_7.peg or 527022.3.3876_6.peg or 527022.3.4286_6.peg or 527022.3.4287_7.peg | -
LPAMS: Lipoamide synthase | S-Acetyldihydrolipoamide + Thiamine diphosphate → Hydroxy ethyl Thiamin diphosphate + lipoamide | cytosol | 1.2.4.1 | BTHUR0007_RS19460 and BTHUR0007_RS19455 | -
3HBCOAHL: 3-hydroxyisobutyryl-CoA hydrolase | (S)-3-Hydroxyisobutyryl-CoA + H2O → 3-hydroxy-2-methylpropanoate + CoA + H+ | cytosol | 3.1.2.4 | BTHUR0007_RS11005 | -
HIBD: 3 hydroxyisobutyrate dehydrogenase | 3-hydroxy-2-methylpropanoate + NAD+ → 2-methyl-3-oxopropanoate + H+ + NADH | cytosol | 1.1.1.31 | BTHUR0007_RS11020 or (BTHUR0007_RS24335 or BTHUR0007_RS14320) | -
MMSAD1: methylmalonate-semialdehyde dehydrogenase | 2-methyl-3-oxopropanoate + CoA + NAD+ → CO2 + NADH + Propanoyl-CoA | cytosol | 1.2.1.27 | BTHUR0007_RS28710 or BTHUR0007_RS11015 | -
ACOAD20: (S)-2-methylbutanoyl-CoA:oxygen 2,3-oxidoreductase | 2 2-methylbutanoyl-CoA(4-) + O2 → 2 2-methylcrotonoyl-CoA(4-) + 2 H2O | cytosol | 1.3.8.1 | BTHUR0007_RS26505 or BTHUR0007_RS26500 or BTHUR0007_RS14560 or BTHUR0007_RS11025 or BTHUR0007_RS24350 | -
ACOAD8: 3-Methylbutanoyl-CoA:(acceptor) 2,3-oxidoreductase | FAD + Isovaleryl-CoA ⇌ 3-methylbut-2-enoyl-CoA(4-) + FADH2 | cytosol | 1.3.8.4 | BTHUR0007_RS12070 | -
MCCCr: Methylcrotonyl-CoA carboxylase | 3-methylbut-2-enoyl-CoA(4-) + ATP + Bicarbonate ⇌ trans-3-methylglutaconyl-CoA(5-) + ADP + H+ + phosphate | cytosol | 6.4.1.4 | BTHUR0007_RS12075 and BTHUR0007_RS12095 | -
MGCOAH: (S)-3-Hydroxy-3-methylglutaryl-CoA hydro-lyase | Hydroxymethylglutaryl-CoA ⇌ trans-3-methylglutaconyl-CoA(5-) + H2O | cytosol | 4.2.1.18 | BTHUR0007_RS12090 | -
ACOADH2: acyl-CoA dehydrogenase (Isobutiryl-CoA) | 2 isobutyryl-CoA(4-) + O2 → 2 2-Methylprop-2-enoyl-CoA + 2 H2O | cytosol | 1.3.8.1 | BTHUR0007_RS26505 or BTHUR0007_RS14560 or BTHUR0007_RS26500 or BTHUR0007_RS11025 or BTHUR0007_RS24350 | -
DHAD1: dihydroxy-acid dehydratase (2,3-dihydroxy-3-methylbutanoate) | (R)-2,3-Dihydroxy-3-methylbutanoate → 3-methyl-2-oxobutanoate + H2O | cytosol | 4.2.1.9 | 527022.3.4289.peg | -
IPMD2: (2R,3S)-3-methylmalate:NAD+ oxidoreductase | D-erythro-3-Methylmalate + NAD+ → 2-Oxobutanoate + CO2 + NADH | cytosol | - | 527022.3.3872.peg | -
IPMDr: 3-isopropylmalate dehydrogenase (EC 1.1.1.85) | 3-Carboxy-2-hydroxy-4-methylpentanoate + NAD+ ⇌ 3-Carboxy-4-methyl-2-oxopentanoate + H+ + NADH | cytosol | 1.1.1.85 | 527022.3.3872.peg | -
OMCDC: 2-Oxo-4-methyl-3-carboxypentanoate decarboxylation | 3-Carboxy-4-methyl-2-oxopentanoate + H+ → 4-methyl-2-oxopentanoate + CO2 | cytosol | 1.1.1.85 | - | -
IPPMIa: 3-isopropylmalate dehydratase | 3-Carboxy-2-hydroxy-4-methylpentanoate ⇌ 2-Isopropylmaleate + H2O | cytosol | 4.2.1.33 | 527022.3.3870_16.peg or 527022.3.3871_15.peg | -
IPPMIb: 2-isopropylmalate hydratase | 2-Isopropylmaleate + H2O ⇌ 3-Carboxy-3-hydroxy-4-methylpentanoate | cytosol | 4.2.1.33 | 527022.3.3870_16.peg or 527022.3.3871_15.peg | -
KARA1: ketol-acid reductoisomerase (2,3-dihydroxy-3-methylbutanoate) | (R)-2,3-Dihydroxy-3-methylbutanoate + NADP+ ⇌ (S)-2-Acetolactate + H+ + NADPH | cytosol | 1.1.1.86 | 527022.3.3874.peg | -
ALACI: (S)-2-Acetolactate isomerase | (S)-2-Acetolactate ⇌ 2-Oxo-3-hydroxyisovalerate | cytosol | 5.4.99.3, 1.1.1.86 | 527022.3.3874.peg | -
KARA3: ketol-acid reductoisomerase (2,3-dihydroxy-3-methylbutanoate) | (R)-2,3-Dihydroxy-3-methylbutanoate + NADP+ ⇌ 2-Oxo-3-hydroxyisovalerate + H+ + NADPH | cytosol | 1.1.1.86 | 527022.3.3874.peg | -
LLEUD: L-leucine:NAD+ oxidoreductase(deaminating) irreversible | H2O + L-leucine + NAD+ → 4-methyl-2-oxopentanoate + H+ + NADH + Ammonium | cytosol | - | BTHUR0007_RS20460 | -
L_ILE3MRi: ile-L[c]:nad[c]+ oxidoreductase(deaminating) irreversible | H2O + L-isoleucine + NAD+ → 3-methyl-2-oxopentanoate + H+ + NADH + Ammonium | cytosol | - | BTHUR0007_RS20460 | -
MACCOAT: 2-Methylacetyl-CoA thiolase | 2-methylacetoacetyl-CoA(4-) + CoA → Acetyl-CoA + Propanoyl-CoA | cytosol | 2.3.1.16 | BTHUR0007_RS26515 or (BTHUR0007_RS17240 or BTHUR0007_RS14310 or BTHUR0007_RS19730 or BTHUR0007_RS24340) | -
MMSAD3: methylmalonate-semialdehyde dehydrogenase (malonic semialdehyde) | CoA + 3-oxopropanoate + NAD+ → Acetyl-CoA + CO2 + NADH | cytosol | 1.2.1.27 | BTHUR0007_RS28710 or BTHUR0007_RS11015 | -

Genes: BTHUR0007_RS08695, BTHUR0007_RS06905, BTHUR0007_RS20435, BTHUR0007_RS11005, BTHUR0007_RS20445, BTHUR0007_RS20440, 527022.3.3873.peg, 527022.3.3875_7.peg, 527022.3.3876_6.peg, 527022.3.4286_6.peg, 527022.3.4287_7.peg, BTHUR0007_RS11615, BTHUR0007_RS08685, BTHUR0007_RS06915, BTHUR0007_RS06910, BTHUR0007_RS08690, BTHUR0007_RS04250, BTHUR0007_RS19455, BTHUR0007_RS19460, BTHUR0007_RS26505, BTHUR0007_RS26500, BTHUR0007_RS14560, BTHUR0007_RS11025, BTHUR0007_RS24350, BTHUR0007_RS12070, 527022.3.3874.peg, 527022.3.4289.peg, BTHUR0007_RS11020, BTHUR0007_RS24335, BTHUR0007_RS14320, 527022.3.3877_18.peg, 527022.3.4285_18.peg, 527022.3.3872.peg, 527022.3.3870_16.peg, 527022.3.3871_15.peg, BTHUR0007_RS20460, BTHUR0007_RS26515, BTHUR0007_RS17240, BTHUR0007_RS14310, BTHUR0007_RS19730, BTHUR0007_RS24340, BTHUR0007_RS12075, BTHUR0007_RS12095, BTHUR0007_RS12090, BTHUR0007_RS28710, BTHUR0007_RS11015